Glycolysis / Gluconeogenesis in Amycolatopsis japonica
Subsystem of KBase model GCF_000732925.1, a genome-scale metabolic model of Amycolatopsis japonica. It holds 19 reactions and 49 genes.
The model file names no subsystems; reactions are grouped by the subsystem or pathway that their identifiers have in BiGG, VMH, KEGG or MetaCyc, so a group may be only a fragment of its pathway.

1. Salicin 6-phosphate glucohydrolase (rxn03482_c0), EC 3.2.1.86
   H2O + Salicin-6P => beta-D-Glucose 6-phosphate + Saligenin  (cytosol)
   Genes: AJAP_RS33375

2. beta-D-Glucose 6-phosphate ketol-isomerase (rxn02380_c0), EC 5.3.1.9
   beta-D-Glucose 6-phosphate <=> D-fructose-6-phosphate  (cytosol)
   Genes: AJAP_RS24490

3. alpha-D-Glucose 6-phosphate ketol-isomerase (rxn01977_c0), EC 5.1.3.15, 5.3.1.9
   D-glucose-6-phosphate <=> beta-D-Glucose 6-phosphate  (cytosol)
   Genes: AJAP_RS24490

4. D-Glyceraldehyde-3-phosphate:NAD+ oxidoreductase(phosphorylating) (rxn00781_c0), EC 1.2.1.12, 1.2.1.59
   NAD + Phosphate + Glyceraldehyde3-phosphate <=> NADH + H+ + 1,3-Bisphospho-D-glycerate  (cytosol)
   Genes: gap

5. ATP:3-phospho-D-glycerate 1-phosphotransferase (rxn01100_c0), EC 2.7.2.3
   ATP + 3-Phosphoglycerate <=> ADP + 1,3-Bisphospho-D-glycerate  (cytosol)
   Genes: AJAP_RS24530

6. GTP:oxaloacetate carboxy-lyase (adding GTP;phosphoenolpyruvate-forming) (rxn00305_c0), EC 4.1.1.32
   Oxaloacetate + GTP => CO2 + GDP + Phosphoenolpyruvate  (cytosol)
   Genes: AJAP_RS41110

7. ATP:pyruvate 2-O-phosphotransferase (rxn00148_c0), EC 2.7.1.40
   ATP + Pyruvate <=> ADP + Phosphoenolpyruvate + H+  (cytosol)
   Genes: pyk

8. 2-phospho-D-glycerate hydro-lyase (phosphoenolpyruvate-forming) (rxn00459_c0), EC 4.2.1.11
   2-Phospho-D-glycerate <=> H2O + Phosphoenolpyruvate  (cytosol)
   Genes: eno and eno

9. (S)-Lactate:NAD+ oxidoreductase (rxn00499_c0), EC 1.1.1.27
   NAD + L-Lactate <=> NADH + Pyruvate + H+  (cytosol)
   Genes: AJAP_RS31575 and AJAP_RS10340

10. pyruvate:thiamin diphosphate acetaldehydetransferase (decarboxylating) (rxn00011_c0), EC 1.2.4.1, 2.2.1.6, 4.1.1.1
   Pyruvate + TPP + H+ => CO2 + 2-Hydroxyethyl-ThPP  (cytosol)
   Genes: (ilvN and AJAP_RS08160) or aceE or (AJAP_RS40940 and pdhA)

11. 2-(alpha-Hydroxyethyl)thiamine diphosphate:lipoamide (rxn02342_c0), EC 1.2.4.1
   Lipoamide + 2-Hydroxyethyl-ThPP <=> TPP + S-Acetyldihydrolipoamide  (cytosol)
   Genes: aceE or (AJAP_RS40940 and pdhA)

12. acetyl-CoA:enzyme N6-(dihydrolipoyl)lysine S-acetyltransferase (rxn01871_c0), EC 2.3.1.12
   Acetyl-CoA + Dihydrolipoamide <=> CoA + S-Acetyldihydrolipoamide  (cytosol)
   Genes: AJAP_RS40945

13. D-glyceraldehyde-3-phosphate aldose-ketose-isomerase (rxn00747_c0), EC 5.3.1.1
   Glyceraldehyde3-phosphate <=> Glycerone-phosphate  (cytosol)
   Genes: tpiA

14. Arbutin 6-phosphate glucohydrolase (rxn03481_c0), EC 3.2.1.86
   H2O + Arbutin-6P => Quinol + beta-D-Glucose 6-phosphate  (cytosol)
   Genes: AJAP_RS33375

15. 2-Phospho-D-glycerate 2,3-phosphomutase (rxn01106_c0), EC 5.4.2.1, 5.4.2.11, 5.4.2.12
   2-Phospho-D-glycerate <=> 3-Phosphoglycerate  (cytosol)
   Genes: AJAP_RS00860 and AJAP_RS13690 and AJAP_RS36830

16. Ethanol:NAD+ oxidoreductase (rxn00543_c0), EC 1.1.1.1, 1.1.1.71
   NAD + Ethanol <=> NADH + H+ + Acetaldehyde  (cytosol)
   Genes: AJAP_RS16195 and AJAP_RS21010 and AJAP_RS08260 and AJAP_RS14675 and AJAP_RS37275 and AJAP_RS28970 and AJAP_RS03130

17. Acetaldehyde:NAD+ oxidoreductase (rxn00506_c0), EC 1.2.1.3, 1.2.1.5
   H2O + NAD + Acetaldehyde => NADH + Acetate + 2 H+  (cytosol)
   Genes: AJAP_RS40100 and AJAP_RS18175 and AJAP_RS02970 and AJAP_RS28575 and AJAP_RS35340 and AJAP_RS00330 and AJAP_RS21030 and AJAP_RS23180 and AJAP_RS34675 and AJAP_RS22155 and AJAP_RS34680 and AJAP_RS18025 and AJAP_RS28200 and AJAP_RS18380 and AJAP_RS26300 and AJAP_RS28115 and AJAP_RS33170 and exaC

18. Acetate:CoA ligase (ADP-forming) (rxn00172_c0), EC 6.2.1.13
   ATP + CoA + Acetate <=> ADP + Phosphate + Acetyl-CoA  (cytosol)
   Genes: AJAP_RS16740

19. Acetate:CoA ligase (AMP-forming) (rxn00175_c0), EC 6.2.1.1
   ATP + CoA + Acetate <=> PPi + AMP + Acetyl-CoA + H+  (cytosol)
   Genes: AJAP_RS03820 and acs and AJAP_RS20310 and AJAP_RS16210